A KEGG organism pathway
Organism: Treponema pallidum subsp. pallidum DAL-1 (Prokaryotes > Bacteria > Spirochaetota > Treponema)
Genes are placed on KEGG's reference pathway by orthology. The organism may not use every step.

## Genes
  secY (TPADAL_0208): Sec family Type I general secretory pathway protein SecY [K03076]
  secE (TPADAL_0235): Sec family Type I general secretory pathway protein, subunit SecE [K03073]
  TPADAL_0536: hypothetical protein [K03075]
  secD (TPADAL_0410): RND superfamily resistance-nodulation-cell division protein:proton (H+) antiporter [K03072]
  secF (TPADAL_0411): RND superfamily resistance-nodulation-cell division protein:proton (H+) antiporter [K03074]
  yajC (TPADAL_0409a): preprotein translocase subunit YajC [K03210]
  oxaA (TPADAL_0949): Oxa1 family cytochrome oxidase biogenesis protein [K03217]
  secA (TPADAL_0379): Sec family Type I general secretory pathway protein SecA [K03070; EC 7.4.2.8]
  ffh (TPADAL_0416): Sec family Type I general secretory pathway protein [K03106; EC 3.6.5.4]
  TPADAL_nc0001: bacterial signal recognition particle RNA [K01983]
  ftsY (TPADAL_0578): Sec family Type I general secretory pathway protein [K03110]
  lepB1 (TPADAL_0185): putative signal peptidase I [K03100; EC 3.4.21.89]
  lepB2 (TPADAL_0926): putative signal peptidase I [K03100; EC 3.4.21.89]
  lspA (TPADAL_0978): signal peptidase II [K03101; EC 3.4.23.36]

The pathway described above: Protein export - Treponema pallidum subsp. pallidum DAL-1
KEGG pathway tpu03060
Class: Genetic Information Processing > Folding, sorting and degradation

The protein export is the active transport of proteins from the cytoplasm to the exterior of the cell, or to the periplasmic compartment in Gram-negative bacteria. The sec dependent pathway is the general protein export system that transports newly synthesized proteins into or across the cell membrane. The translocation channel is formed from a conserved trimeric membrane protein complex, called the Sec61/SecY complex. The twin-arginine translocation (Tat) pathway is another protein transport system that transports folded proteins in bacteria, archaea, and chloroplasts. Many Tat systems comprise three functionally different membrane proteins, TatA, TatB, and TatC, but TatA and TatE seem to have overlapping functions, with TatA having by far the more important role.
